Sulfur cycle - Streptococcus pasteurianus
KEGG pathway stb01320
Organism: Streptococcus pasteurianus (Prokaryotes > Bacteria > Bacilli > Streptococcus)
Derived from the reference map by orthology, which does not show that the pathway is active here.
Class: Pathway map

Reactions
  Hydrogen sulfide => L-Cysteine. O-Acetyl-L-serine + Hydrogen sulfide <=> L-Cysteine + Acetate (R00897, EC 2.5.1.47). Catalysed by cysteine synthase: cysK (SGPB_0401).

Modules complete in this genome
  Cysteine biosynthesis, serine => cysteine (M00021)
